Lysine biosynthesis in an organism or community that the file does not name
Subsystem of Model Exported from COBRA Toolbox (emilpaulitz/PCM), a genome-scale metabolic model of an organism or community that the file does not name. It holds 8 reactions and 6 genes.

- Adenosine 5-triphosphate + Aspartate → Adenosine 5-diphosphate + Aspartyl-4-phosphate in the chloroplast. ATP:L-aspartate 4-phosphotransferase (EC 2.7.2.4), encoded by lcl_JAFBII010000014.1_prot_KAH7664027.1_1410 or lcl_JAFBII010000014.1_prot_KAH7664029.1_1412.
- NADP+ + Orthophosphate + Aspartate 4-semialdehyde ⇌ NADPH + H+, proton + Aspartyl-4-phosphate in the chloroplast. L-Aspartate-4-semialdehyde:NADP+ oxidoreductase (phosphorylating) (EC 1.2.1.11), encoded by IHE45_13G031000.
- NAD+ + Homoserine ⇌ NADH + H+, proton + Aspartate 4-semialdehyde in the chloroplast. L-Homoserine:NAD+ oxidoreductase (EC 1.1.1.3), encoded by IHE45_03G097800.
- NADP+ + Homoserine ⇌ NADPH + H+, proton + Aspartate 4-semialdehyde in the chloroplast. L-homoserine:NADP+ oxidoreductase (EC 1.1.1.3), encoded by IHE45_03G097800.
- H2O, water + NAD+ + 2,3,4,5-Tetrahydrodipicolinate ⇌ NADH + H+, proton + (2S,4S)-4-Hydroxy-2,3,4,5-tetrahydrodipicolinate in the chloroplast. 2,3,4,5-tetrahydrodipicolinate:NAD+ 4-oxidoreductase (EC 1.17.1.8), encoded by IHE45_14G111700.
- H2O, water + NADP+ + 2,3,4,5-Tetrahydrodipicolinate ⇌ NADPH + H+, proton + (2S,4S)-4-Hydroxy-2,3,4,5-tetrahydrodipicolinate in the chloroplast. 2,3,4,5-tetrahydrodipicolinate:NADP+ 4-oxidoreductase (EC 1.17.1.8), encoded by IHE45_14G111700.
- alpha-Ketoglutarate, 2-Oxoglutarate + Diaminopimelate ⇌ H2O, water + Glutamate + H+, proton + 2,3,4,5-Tetrahydrodipicolinate in the chloroplast. LL-2,6-diaminoheptanedioate:2-oxoglutarate aminotransferase (EC 2.6.1.83), no gene assigned.
- Diaminopimelate ⇌ meso-Diaminopimelate in the chloroplast. LL-2,6-Diaminoheptanedioate 2-epimerase (EC 5.1.1.7), encoded by IHE45_09G073300.